AraGEM (desmondlun/MOST): Lysine degradation
Organism: Arabidopsis thaliana
14 reactions and 18 genes.

- 2 Acetyl-CoA <=> CoA_c + Acetoacetyl-CoA in the cytosol. acetyl-CoA C-acyltransferase, putative / 3-ketoacyl-CoA thiolase, putative (EC 2.3.1.16, 2.3.1.9), encoded by PKT4 [AT1G04710] or PKT3 [AT2G33150] or ACAT2 [AT5G48230] or KAT5 [AT5G48880].
- Glutaryl-CoA + Dihydrolipoamide <=> CoA_c + S-Glutaryldihydrolipoamide in the cytosol. 2-oxoacid dehydrogenase family protein (EC 2.3.1.61), encoded by AT4G26910 or AT5G55070.
- 2 Acetyl-CoA <=> CoA_m + Acetoacetyl-CoA in the mitochondrion. acetyl-CoA C-acyltransferase, putative / 3-ketoacyl-CoA thiolase, putative (EC 2.3.1.9), encoded by ACAT2 [AT5G48230].
- 2 Acetyl-CoA <=> CoA + Acetoacetyl-CoA in the plastid. acetyl-CoA C-acyltransferase, putative / 3-ketoacyl-CoA thiolase, putative (EC 2.3.1.9), encoded by ACAT2 [AT5G48230].
- 2 Acetyl-CoA <=> CoA_x + Acetoacetyl-CoA in the peroxisome. acetyl-CoA C-acyltransferase, putative / 3-ketoacyl-CoA thiolase, putative (EC 2.3.1.9), encoded by ACAT2 [AT5G48230].
- 2-Oxoadipate + Lipoamide => S-Glutaryldihydrolipoamide + CO2_c in the cytosol. 2-oxoglutarate dehydrogenase E1 component, putative / oxoglutarate decarboxylase, putative / alpha-ketoglutaric dehydrogenase, putative (EC 1.2.4.2), encoded by AT3G55410 or AT5G65750.
- Glutaryl-CoA + Acceptor => Crotonoyl-CoA + Reduced acceptor + CO2_c in the cytosol. short-chain acyl-CoA oxidase (EC 1.3.99.7), no gene assigned.
- Crotonoyl-CoA + H2O_x <=> (S)-3-Hydroxybutanoyl-CoA in the peroxisome. enoyl-CoA hydratase/isomerase family protein (EC 4.2.1.17), encoded by MFP2 [AT3G06860] or ECHIA [AT4G16210] or AT4G16800 or AIM1 [AT4G29010].
- 3-Hydroxy-N6,N6,N6-trimethyl-L-lysine => 4-Trimethylammoniobutanal + Glycine_c in the cytosol. glycine hydroxymethyltransferase, putative / serine hydroxymethyltransferase, putative / serine/threonine aldolase, putative (EC 4.1.2.-), encoded by THA2 [AT3G04520] or HPL1 [AT4G15440].
- 4-Trimethylammoniobutanal + NAD+ + H2O_c => 4-Trimethylammoniobutanoate + NADH + H+_c in the cytosol. aldehyde dehydrogenase, mitochondrial (ALDH3) (EC 1.2.1.47), no gene assigned.
- N6-(L-1,3-Dicarboxypropyl)-L-lysine + NAD+ + H2O_c <=> L-Lysine + 2-Oxoglutarate_c + NADH + H+_c in the cytosol. LKR (SACCHAROPINE DEHYDROGENASE) (EC 1.5.1.7, 1.5.1.8, 1.5.1.9), encoded by AT4G33150.
- N6-(L-1,3-Dicarboxypropyl)-L-lysine + NADP+ + H2O_c <=> L-Lysine + 2-Oxoglutarate_c + NADPH + H+_c in the cytosol. LKR (SACCHAROPINE DEHYDROGENASE) (EC 1.5.1.7, 1.5.1.8, 1.5.1.9), encoded by AT4G33150.
- N6-(L-1,3-Dicarboxypropyl)-L-lysine + NAD+ + H2O_c <=> L-Glutamate_c + L-2-Aminoadipate 6-semialdehyde + NADH + H+_c in the cytosol. LKR (SACCHAROPINE DEHYDROGENASE) (EC 1.5.1.7, 1.5.1.8, 1.5.1.9), encoded by AT4G33150.
- Protein N6,N6,N6-trimethyl-L-lysine + H2O_c => N6,N6,N6-Trimethyl-L-lysine + Protein in the cytosol. ubiquitin thiolesterase otubain-like protein (EC 3.4.-.-), encoded by AT1G28120 or CSN5B [AT1G71230] or AT5G27430.

Genes: PKT4, PKT3, ACAT2, KAT5, AT3G55410, AT5G65750, AT4G26910, AT5G55070, MFP2, ECHIA, AT4G16800, AIM1, THA2, HPL1, AT1G28120, CSN5B, AT5G27430, AT4G33150